Transport, periplasmatic in Campylobacter jejuni subsp jejuni 1213
Subsystem of AGORA2 Campylobacter jejuni subsp jejuni 1213, a genome-scale metabolic model of Campylobacter jejuni subsp jejuni 1213, version 2.01. It holds 213 reactions.

1. 2-Demethylmenaquinone 8 diffusion extracellular to periplasm (2DMMQ8tex)
   2-Demethylmenaquinone 8 [extracellular space] ⇌ 2-Demethylmenaquinone 8 [periplasm]

2. 2-Demethylmenaquinone 8 uptake via ABC transporter, periplasmatic (2DMMQ8abcpp)
   2-Demethylmenaquinone 8 [periplasm] + ATP [cytosol] + H2O [cytosol] → 2-Demethylmenaquinone 8 [cytosol] + ADP [cytosol] + H+ [cytosol] + phosphate [cytosol]

3. 7-Aminoclonazepam diffusion extracellular to periplasm (7A_CZPtex)
   7-Aminoclonazepam [extracellular space] ⇌ 7-Aminoclonazepam [periplasm]

4. 7-Aminoclonazepam transport, reversible, hypothetical reaction, periplasmatic (t7ACZPpp)
   7-Aminoclonazepam [periplasm] ⇌ 7-Aminoclonazepam [cytosol]

5. acetaldehyde diffusion extracellular to periplasm (ACALDtex)
   Acetaldehyde [extracellular space] ⇌ Acetaldehyde [periplasm]

6. Acetaldehyde Reversible Transport, periplasmatic (ACALDtpp)
   Acetaldehyde [periplasm] ⇌ Acetaldehyde [cytosol]

7. acetate diffusion extracellular to periplasm (ACtex)
   Acetate [extracellular space] ⇌ Acetate [periplasm]

8. acetate transporter, periplasmatic (ACtrpp)
   Acetate [periplasm] ⇌ Acetate [cytosol]

9. Adenine diffusion extracellular to periplasm (ADEtex)
   Adenine [extracellular space] ⇌ Adenine [periplasm]

10. 2-Oxoglutarate diffusion extracellular to periplasm (AKGtex)
   2-Oxoglutarate [extracellular space] ⇌ 2-Oxoglutarate [periplasm]

11. 2-oxoglutarate reversible transport via symport, periplasmatic (AKGt2rpp)
   2-Oxoglutarate [periplasm] + H+ [periplasm] ⇌ 2-Oxoglutarate [cytosol] + H+ [cytosol]

12. L-alanyl-L-aspartate diffusion extracellular to periplasm (ALAASPtex)
   L-alanyl-L-aspartate [extracellular space] ⇌ L-alanyl-L-aspartate [periplasm]

13. L-alanyl-L-aspartate transport via ABC system, periplasmatic (ALAASPabcpp)
   L-alanyl-L-aspartate [periplasm] + ATP [cytosol] + H2O [cytosol] → ADP [cytosol] + L-alanyl-L-aspartate [cytosol] + H+ [cytosol] + phosphate [cytosol]

14. L-alanyl-L-glutamine diffusion extracellular to periplasm (ALAGLNtex)
   L-alanyl-L-glutamine [extracellular space] ⇌ L-alanyl-L-glutamine [periplasm]

15. L-alanyl-L-glutamine transport via ABC system, periplasmatic (ALAGLNabcpp)
   L-alanyl-L-glutamine [periplasm] + ATP [cytosol] + H2O [cytosol] → ADP [cytosol] + L-alanyl-L-glutamine [cytosol] + H+ [cytosol] + phosphate [cytosol]

16. L-alanyl-L-glutamate diffusion extracellular to periplasm (ALAGLUtex)
   L-alanyl-L-glutamate [extracellular space] ⇌ L-alanyl-L-glutamate [periplasm]

17. L-alanyl-L-glutamate transport via ABC system, periplasmatic (ALAGLUabcpp)
   L-alanyl-L-glutamate [periplasm] + ATP [cytosol] + H2O [cytosol] → ADP [cytosol] + L-alanyl-L-glutamate [cytosol] + H+ [cytosol] + phosphate [cytosol]

18. L-alanylglycine diffusion extracellular to periplasm (ALAGLYtex)
   L-alanylglycine [extracellular space] ⇌ L-alanylglycine [periplasm]

19. L-alanylglycine transport via ABC system, periplasmatic (ALAGLYabcpp)
   L-alanylglycine [periplasm] + ATP [cytosol] + H2O [cytosol] → ADP [cytosol] + L-alanylglycine [cytosol] + H+ [cytosol] + phosphate [cytosol]

20. L-alanyl-L-histidine diffusion extracellular to periplasm (ALAHIStex)
   L-alanyl-L-histidine [extracellular space] ⇌ L-alanyl-L-histidine [periplasm]

21. L-alanyl-L-histidine transport via ABC system, periplasmatic (ALAHISabcpp)
   L-alanyl-L-histidine [periplasm] + ATP [cytosol] + H2O [cytosol] → ADP [cytosol] + L-alanyl-L-histidine [cytosol] + H+ [cytosol] + phosphate [cytosol]

22. L-alanyl-L-leucine diffusion extracellular to periplasm (ALALEUtex)
   L-alanyl-L-leucine [extracellular space] ⇌ L-alanyl-L-leucine [periplasm]

23. L-alanyl-L-leucine transport via ABC system, periplasmatic (ALALEUabcpp)
   L-alanyl-L-leucine [periplasm] + ATP [cytosol] + H2O [cytosol] → ADP [cytosol] + L-alanyl-L-leucine [cytosol] + H+ [cytosol] + phosphate [cytosol]

24. L-alanyl-L-threonine diffusion extracellular to periplasm (ALATHRtex)
   L-alanyl-L-threonine [extracellular space] ⇌ L-alanyl-L-threonine [periplasm]

25. L-alanyl-L-threonine transport via ABC system, periplasmatic (ALATHRabcpp)
   L-alanyl-L-threonine [periplasm] + ATP [cytosol] + H2O [cytosol] → ADP [cytosol] + L-alanyl-L-threonine [cytosol] + H+ [cytosol] + phosphate [cytosol]

26. 7-Amino Nitrozepam diffusion extracellular to periplasm (ANZPtex)
   7-Amino Nitrozepam [extracellular space] ⇌ 7-Amino Nitrozepam [periplasm]

27. 7-Amino Nitrozepam transport, reversible, hypothetical reaction, periplasmatic (tANZPpp)
   7-Amino Nitrozepam [periplasm] ⇌ 7-Amino Nitrozepam [cytosol]

28. L-asparagine diffusion extracellular to periplasm (ASN_Ltex)
   L-asparagine [extracellular space] ⇌ L-asparagine [periplasm]

29. L-asparagine reversible transport via proton symport, periplasmatic (ASNt2rpp)
   L-asparagine [periplasm] + H+ [periplasm] ⇌ L-asparagine [cytosol] + H+ [cytosol]

30. arsenite diffusion extracellular to periplasm (ASO3tex)
   arsenite [extracellular space] ⇌ arsenite [periplasm]

31. arsenite transport via diffusion, periplasmatic (ASO3tpp)
   arsenite [periplasm] ⇌ arsenite [cytosol]

32. arsenate diffusion extracellular to periplasm (ASO4tex)
   arsenate [extracellular space] ⇌ arsenate [periplasm]

33. Arsenate transport via permease, periplasmatic (ASO4tpp)
   arsenate [periplasm] ⇌ arsenate [cytosol]

34. L-aspartate diffusion extracellular to periplasm (ASP_Ltex)
   L-aspartate [extracellular space] ⇌ L-aspartate [periplasm]

35. L-asparate transport via proton symport (3 H), periplasmatic (ASPt2_3pp)
   L-aspartate [periplasm] + 3 H+ [periplasm] → L-aspartate [cytosol] + 3 H+ [cytosol]

36. L-aspartate transport in via proton symport, periplasmatic (ASPt2pp)
   L-aspartate [periplasm] + H+ [periplasm] → L-aspartate [cytosol] + H+ [cytosol]

37. Benzamide transport via proton symport, periplasm (BZAMt2rpp)
   Benzamide [periplasm] + H+ [periplasm] ⇌ Benzamide [cytosol] + H+ [cytosol]

38. beta-glucuronidase reaction product export Benzoate, periplasmatic (BZtepp)
   benzoate [cytosol] → benzoate [periplasm]

39. benzoate diffusion extracellular to periplasm (BZtex)
   benzoate [extracellular space] ⇌ benzoate [periplasm]

40. chenodeoxycholate diffusion extracellular to periplasm (C02528tex)
   chenodeoxycholate [extracellular space] ⇌ chenodeoxycholate [periplasm]

41. calcium(2+) diffusion extracellular to periplasm (CA2tex), EC 3.6.3.8
   calcium(2+) [extracellular space] ⇌ calcium(2+) [periplasm]

42. Calcium transport via proton antiport, irreversible, periplasmatic (CAt4ipp)
   calcium(2+) [periplasm] + H+ [cytosol] → calcium(2+) [cytosol] + H+ [periplasm]

43. cadmium transport out via ABC system, periplasmatic (CD2abc1pp)
   ATP [cytosol] + Cadmium [cytosol] + H2O [cytosol] → ADP [cytosol] + Cadmium [periplasm] + H+ [cytosol] + phosphate [cytosol]

44. cadmium transport out via antiport, reversible, periplasmatic (CD2t6rpp)
   Cadmium [cytosol] + H+ [periplasm] + potassium [periplasm] ⇌ Cadmium [periplasm] + H+ [cytosol] + potassium [cytosol]

45. Cadmium diffusion extracellular to periplasm (CD2tex)
   Cadmium [extracellular space] ⇌ Cadmium [periplasm]

46. potassium transport via uniport reversible (facilitated diffusion), periplasmatic (Kt1rpp)
   potassium [periplasm] ⇌ potassium [cytosol]

47. potassium proton antiporter irreversible, periplasmatic (Kt3pp)
   H+ [periplasm] + potassium [cytosol] → H+ [cytosol] + potassium [periplasm]

48. potassium diffusion extracellular to periplasm (Ktex)
   potassium [extracellular space] ⇌ potassium [periplasm]

49. ZN2t4, periplasmatic (ZN2t4pp)
   H+ [periplasm] + potassium [periplasm] + Zinc [cytosol] ⇌ H+ [cytosol] + potassium [cytosol] + Zinc [periplasm]

50. Zinc diffusion extracellular to periplasm (ZN2tex)
   Zinc [extracellular space] ⇌ Zinc [periplasm]

51. zinc transport via ABC system, periplasmatic (ZNabcpp), EC 3.6.3.5
   ATP [cytosol] + H2O [cytosol] + Zinc [periplasm] → ADP [cytosol] + H+ [cytosol] + phosphate [cytosol] + Zinc [cytosol]

52. L-cysteinylglycine diffusion extracellular to periplasm (CGLYtex)
   L-cysteinylglycine [extracellular space] ⇌ L-cysteinylglycine [periplasm]

53. L-cysteinylglycine transport via ABC system, periplasmatic (CGLYabcpp)
   ATP [cytosol] + L-cysteinylglycine [periplasm] + H2O [cytosol] → ADP [cytosol] + L-cysteinylglycine [cytosol] + H+ [cytosol] + phosphate [cytosol]

54. Chloramphenicol diffusion extracellular to periplasm (CHLPHNCLtex)
   Chloramphenicol [extracellular space] ⇌ Chloramphenicol [periplasm]

55. Chloramphenicol transport, reversible, hypothetical reaction, periplasmatic (tCAPpp)
   Chloramphenicol [periplasm] ⇌ Chloramphenicol [cytosol]

56. Cholate diffusion extracellular to periplasm (CHOLATEtex)
   Cholate [extracellular space] ⇌ Cholate [periplasm]

57. Citrate diffusion extracellular to periplasm (CITtex)
   Citrate [extracellular space] ⇌ Citrate [periplasm]

58. citrate transport in via proton symport, periplasmatic (CITt2pp)
   Citrate [periplasm] + H+ [periplasm] → Citrate [cytosol] + H+ [cytosol]

59. Chloride diffusion extracellular to periplasm (CLtex)
   Chloride [extracellular space] ⇌ Chloride [periplasm]

60. Major Facilitator(MFS) TCDB:2.A.1.14.6, periplasmatic (r2137pp)
   Chloride [periplasm] ⇌ Chloride [cytosol]

61. carbon dioxide diffusion extracellular to periplasm (CO2tex)
   CO2 [extracellular space] ⇌ CO2 [periplasm]

62. CO2 Transporter via Diffusion, periplasmatic (CO2tpp)
   CO2 [periplasm] ⇌ CO2 [cytosol]

63. Co2+ diffusion extracellular to periplasm (COBALT2tex)
   Co2+ [extracellular space] ⇌ Co2+ [periplasm]

64. cobalt transport in/out via permease (no H+), periplasmatic (COBALTt5pp)
   Co2+ [cytosol] ⇌ Co2+ [periplasm]

65. Cu2+ diffusion extracellular to periplasm (CU2tex)
   Cu2+ [extracellular space] ⇌ Cu2+ [periplasm]

66. Copper transport via ABC system, periplasmatic (Cuabcpp)
   ATP [cytosol] + Cu2+ [periplasm] + H2O [cytosol] → ADP [cytosol] + Cu2+ [cytosol] + H+ [cytosol] + phosphate [cytosol]

67. Copper export via ATPase, periplasmatic (Cut1pp)
   ATP [cytosol] + Cu2+ [cytosol] + H2O [cytosol] → ADP [cytosol] + Cu2+ [periplasm] + H+ [cytosol] + phosphate [cytosol]

68. L-cysteine diffusion extracellular to periplasm (CYS_Ltex)
   L-cysteine [extracellular space] ⇌ L-cysteine [periplasm]

69. L-cysteine reversible transport via proton symport, periplasmatic (CYSt2rpp)
   L-cysteine [periplasm] + H+ [periplasm] ⇌ L-cysteine [cytosol] + H+ [cytosol]

70. Clonazepam diffusion extracellular to periplasm (CZPtex)
   Clonazepam [extracellular space] ⇌ Clonazepam [periplasm]

71. Clonazepam transport, reversible, hypothetical reaction, periplasmatic (tCZPpp)
   Clonazepam [periplasm] ⇌ Clonazepam [cytosol]

72. deoxycholic acid diffusion extracellular to periplasm (DCHACtex)
   deoxycholic acid [extracellular space] ⇌ deoxycholic acid [periplasm]

73. laurate diffusion extracellular to periplasm (DDCAtex)
   laurate [extracellular space] ⇌ laurate [periplasm]

74. Fatty acid (dodecanoate) transport via facilitated irreversible diffusion, periplasmatic (DDCAtpp)
   laurate [periplasm] ⇌ laurate [cytosol]

75. glycochenodeoxycholate diffusion extracellular to periplasm (DGCHOLtex)
   glycochenodeoxycholate [extracellular space] ⇌ glycochenodeoxycholate [periplasm]

76. Dimethyl sulfoxide diffusion extracellular to periplasm (DMSOtex)
   Dimethyl sulfoxide [extracellular space] ⇌ Dimethyl sulfoxide [periplasm]

77. Dimethyl sulfide diffusion extracellular to periplasm (DMStex)
   Dimethyl sulfide [extracellular space] ⇌ Dimethyl sulfide [periplasm]

78. ethanol diffusion extracellular to periplasm (ETOHtex)
   Ethanol [extracellular space] ⇌ Ethanol [periplasm]

79. ethanol reversible transport via proton symport, periplasmatic (ETOHt2rpp)
   Ethanol [periplasm] + H+ [periplasm] ⇌ Ethanol [cytosol] + H+ [cytosol]

80. Fe2+ diffusion extracellular to periplasm (FE2tex)
   Fe2+ [extracellular space] ⇌ Fe2+ [periplasm]

81. iron (II) transport via ABC system, periplasmatic (FE2abcpp)
   ATP [cytosol] + Fe2+ [periplasm] + H2O [cytosol] → ADP [cytosol] + Fe2+ [cytosol] + H+ [cytosol] + phosphate [cytosol]

82. Fe3+ diffusion extracellular to periplasm (FE3tex)
   Fe3+ [extracellular space] ⇌ Fe3+ [periplasm]

83. iron (III) transport via ABC system, periplasmatic (FE3abcpp), EC 3.6.3.30
   ATP [cytosol] + Fe3+ [periplasm] + H2O [cytosol] → ADP [cytosol] + Fe3+ [cytosol] + H+ [cytosol] + phosphate [cytosol]

84. Ferrichrome diffusion extracellular to periplasm (FECRMtex)
   Ferrichrome [extracellular space] ⇌ Ferrichrome [periplasm]

85. Ferrichrome transport via ABC module, periplasmatic (FECRMabcpp), EC 3.6.3.34
   ATP [cytosol] + Ferrichrome [periplasm] + H2O [cytosol] → ADP [cytosol] + Ferrichrome [cytosol] + H+ [cytosol] + phosphate [cytosol]

86. Fumarate diffusion extracellular to periplasm (FUMtex)
   Fumarate [extracellular space] ⇌ Fumarate [periplasm]

87. fumarate reversible transport via symport, periplasmatic (FUMt2rpp)
   Fumarate [periplasm] + H+ [periplasm] ⇌ Fumarate [cytosol] + H+ [cytosol]

88. glycolaldehyde diffusion extracellular to periplasm (GCALDtex)
   glycolaldehyde [extracellular space] ⇌ glycolaldehyde [periplasm]

89. Glycoaldehydye reversible transport, periplasmatic (GCALDtpp)
   glycolaldehyde [periplasm] ⇌ glycolaldehyde [cytosol]

90. Glycocholate diffusion extracellular to periplasm (GCHOLAtex)
   glycocholate [extracellular space] ⇌ glycocholate [periplasm]

91. L-glutamate diffusion extracellular to periplasm (GLU_Ltex)
   L-glutamate [extracellular space] ⇌ L-glutamate [periplasm]

92. Na+/glutamate symport (reversible), periplasmatic (GLUt4rpp)
   L-glutamate [periplasm] + Sodium [periplasm] ⇌ L-glutamate [cytosol] + Sodium [cytosol]

93. Glycyl-L-asparagine diffusion extracellular to periplasm (GLYASNtex)
   Glycyl-L-asparagine [extracellular space] ⇌ Glycyl-L-asparagine [periplasm]

94. Glycyl-L-asparagine transport via ABC system, periplasmatic (GLYASNabcpp)
   ATP [cytosol] + Glycyl-L-asparagine [periplasm] + H2O [cytosol] → ADP [cytosol] + Glycyl-L-asparagine [cytosol] + H+ [cytosol] + phosphate [cytosol]

95. Glycyl-L-aspartate diffusion extracellular to periplasm (GLYASPtex)
   Glycyl-L-aspartate [extracellular space] ⇌ Glycyl-L-aspartate [periplasm]

96. Glycyl-L-aspartate transport via ABC system, periplasmatic (GLYASPabcpp)
   ATP [cytosol] + Glycyl-L-aspartate [periplasm] + H2O [cytosol] → ADP [cytosol] + Glycyl-L-aspartate [cytosol] + H+ [cytosol] + phosphate [cytosol]

97. Glycerol 3-phosphate diffusion extracellular to periplasm (GLYC3Ptex)
   Glycerol 3-phosphate [extracellular space] ⇌ Glycerol 3-phosphate [periplasm]

98. sn-Glycerol 3-phosphate transport via ABC system, periplasmatic (GLYC3Pabcpp), EC 3.6.3.20
   ATP [cytosol] + Glycerol 3-phosphate [periplasm] + H2O [cytosol] → ADP [cytosol] + Glycerol 3-phosphate [cytosol] + H+ [cytosol] + phosphate [cytosol]

99. Gly-Cys diffusion extracellular to periplasm (GLYCYStex)
   Gly-Cys [extracellular space] ⇌ Gly-Cys [periplasm]

100. Gly-Cys ABC transporter, periplasmatic (GLYCYSabcpp)
   ATP [cytosol] + Gly-Cys [periplasm] + H2O [cytosol] → ADP [cytosol] + Gly-Cys [cytosol] + H+ [cytosol] + phosphate [cytosol]

101. Glycyl-L-glutamine diffusion extracellular to periplasm (GLYGLNtex)
   Glycyl-L-glutamine [extracellular space] ⇌ Glycyl-L-glutamine [periplasm]

102. Glycyl-L-glutamine transport via ABC system, periplasmatic (GLYGLNabcpp)
   ATP [cytosol] + Glycyl-L-glutamine [periplasm] + H2O [cytosol] → ADP [cytosol] + Glycyl-L-glutamine [cytosol] + H+ [cytosol] + phosphate [cytosol]

103. Glycyl-L-glutamate diffusion extracellular to periplasm (GLYGLUtex)
   Glycyl-L-glutamate [extracellular space] ⇌ Glycyl-L-glutamate [periplasm]

104. Glycyl-L-glutamate transport via ABC system, periplasmatic (GLYGLUabcpp)
   ATP [cytosol] + Glycyl-L-glutamate [periplasm] + H2O [cytosol] → ADP [cytosol] + Glycyl-L-glutamate [cytosol] + H+ [cytosol] + phosphate [cytosol]

105. Glycylleucine diffusion extracellular to periplasm (GLYLEUtex)
   Glycylleucine [extracellular space] ⇌ Glycylleucine [periplasm]

106. Transport of Glycylleucine by the Apical Pept1 Amino Acid Transporters, periplasmatic (GLYLEUPEPT1tcpp)
   Glycylleucine [periplasm] + H+ [periplasm] → Glycylleucine [cytosol] + H+ [cytosol]

107. Glycyl-L-methionine diffusion extracellular to periplasm (GLYMETtex)
   Glycyl-L-methionine [extracellular space] ⇌ Glycyl-L-methionine [periplasm]

108. Glycyl-L-methionine transport via ABC system, periplasmatic (GLYMETabcpp)
   ATP [cytosol] + Glycyl-L-methionine [periplasm] + H2O [cytosol] → ADP [cytosol] + Glycyl-L-methionine [cytosol] + H+ [cytosol] + phosphate [cytosol]

109. Glycylphenylalanine diffusion extracellular to periplasm (GLYPHEtex)
   Glycylphenylalanine [extracellular space] ⇌ Glycylphenylalanine [periplasm]

110. Glycyl-L-phenylalanine transport via ABC system, periplasmatic (GLYPHEabcpp)
   ATP [cytosol] + Glycylphenylalanine [periplasm] + H2O [cytosol] → ADP [cytosol] + Glycylphenylalanine [cytosol] + H+ [cytosol] + phosphate [cytosol]

111. Glycylproline diffusion extracellular to periplasm (GLYPROtex)
   Glycylproline [extracellular space] ⇌ Glycylproline [periplasm]

112. Glycyl-L-proline transport via ABC system, periplasmatic (GLYPROabcpp)
   ATP [cytosol] + Glycylproline [periplasm] + H2O [cytosol] → ADP [cytosol] + Glycylproline [cytosol] + H+ [cytosol] + phosphate [cytosol]

113. Glycyl-L-tyrosine diffusion extracellular to periplasm (GLYTYRtex)
   Glycyl-L-tyrosine [extracellular space] ⇌ Glycyl-L-tyrosine [periplasm]

114. Glycyl-L-tyrosine transport via ABC system, periplasmatic (GLYTYRabcpp)
   ATP [cytosol] + Glycyl-L-tyrosine [periplasm] + H2O [cytosol] → ADP [cytosol] + Glycyl-L-tyrosine [cytosol] + H+ [cytosol] + phosphate [cytosol]

115. Glycine diffusion extracellular to periplasm (GLYtex)
   Glycine [extracellular space] ⇌ Glycine [periplasm]

116. Water diffusion extracellular to periplasm (H2Otex)
   H2O [extracellular space] ⇌ H2O [periplasm]

117. H2O Transport via Diffusion, periplasmatic (H2Otpp)
   H2O [periplasm] ⇌ H2O [cytosol]

118. Mercury (Hg+2) ABC transporter, periplasmatic (HG2abcpp)
   ATP [cytosol] + H2O [cytosol] + Hg2+ [cytosol] → ADP [cytosol] + H+ [cytosol] + Hg2+ [periplasm] + phosphate [cytosol]

119. Hg2+ diffusion extracellular to periplasm (HG2tex)
   Hg2+ [extracellular space] ⇌ Hg2+ [periplasm]

120. proton diffusion extracellular to periplasm (Htex)
   H+ [extracellular space] ⇌ H+ [periplasm]

121. L-isoleucine diffusion extracellular to periplasm (ILE_Ltex)
   L-isoleucine [extracellular space] ⇌ L-isoleucine [periplasm]

122. L-isoleucine transport via ABC system, periplasmatic (ILEabcpp)
   ATP [cytosol] + H2O [cytosol] + L-isoleucine [periplasm] → ADP [cytosol] + H+ [cytosol] + L-isoleucine [cytosol] + phosphate [cytosol]

123. D-lactate diffusion extracellular to periplasm (LAC_Dtex)
   D-lactate [extracellular space] ⇌ D-lactate [periplasm]

124. D-Lactate Transport via Proton Symport, periplasmatic (D_LACt2pp)
   H+ [periplasm] + D-lactate [periplasm] ⇌ H+ [cytosol] + D-lactate [cytosol]

125. L-lactate diffusion extracellular to periplasm (LAC_Ltex)
   L-lactate [extracellular space] ⇌ L-lactate [periplasm]

126. L-Lactate Reversible Transport via Proton Symport, periplasmatic (L_LACt2rpp)
   H+ [periplasm] + L-lactate [periplasm] ⇌ H+ [cytosol] + L-lactate [cytosol]

127. L-leucine diffusion extracellular to periplasm (LEU_Ltex)
   L-leucine [extracellular space] ⇌ L-leucine [periplasm]

128. L-leucine transport via ABC system, periplasmatic (LEUabcpp)
   ATP [cytosol] + H2O [cytosol] + L-leucine [periplasm] → ADP [cytosol] + H+ [cytosol] + L-leucine [cytosol] + phosphate [cytosol]

129. Glycodeoxycholic Acid diffusion extracellular to periplasm (M01989tex)
   Glycodeoxycholic Acid [extracellular space] ⇌ Glycodeoxycholic Acid [periplasm]

130. (S)-malate(2-) diffusion extracellular to periplasm (MAL_Ltex)
   L-malate [extracellular space] ⇌ L-malate [periplasm]

131. na1[c]/malate symporter, periplasmatic (MALNAtpp)
   L-malate [periplasm] + Sodium [periplasm] ⇌ L-malate [cytosol] + Sodium [cytosol]

132. L-malate reversible transport via proton symport, periplasmatic (MALt2rpp)
   H+ [periplasm] + L-malate [periplasm] ⇌ H+ [cytosol] + L-malate [cytosol]

133. methanol diffusion extracellular to periplasm (MEOHtex)
   methanol [extracellular space] ⇌ methanol [periplasm]

134. Methanol Diffusion, periplasmatic (MEOHt2pp)
   methanol [periplasm] ⇌ methanol [cytosol]

135. L-methionyl-L-alanine diffusion extracellular to periplasm (METALAtex)
   L-methionyl-L-alanine [extracellular space] ⇌ L-methionyl-L-alanine [periplasm]

136. L-methionyl-L-alanine transport via ABC system, periplasmatic (METALAabcpp)
   ATP [cytosol] + H2O [cytosol] + L-methionyl-L-alanine [periplasm] → ADP [cytosol] + H+ [cytosol] + L-methionyl-L-alanine [cytosol] + phosphate [cytosol]

137. L-methionine-R-sulfoxide diffusion extracellular to periplasm (METSOX_R_Ltex)
   L-methionine-R-sulfoxide [extracellular space] ⇌ L-methionine-R-sulfoxide [periplasm]

138. L-methionine R-oxide transport via ABC system, periplasmatic (METSOX2abcpp)
   ATP [cytosol] + H2O [cytosol] + L-methionine-R-sulfoxide [periplasm] → ADP [cytosol] + H+ [cytosol] + L-methionine-R-sulfoxide [cytosol] + phosphate [cytosol]

139. L-Methionine Sulfoxide diffusion extracellular to periplasm (METSOX_S_Ltex)
   L-Methionine Sulfoxide [extracellular space] ⇌ L-Methionine Sulfoxide [periplasm]

140. L-methionine S-oxide transport via ABC system, periplasmatic (METSOX1abcpp)
   ATP [cytosol] + H2O [cytosol] + L-Methionine Sulfoxide [periplasm] → ADP [cytosol] + H+ [cytosol] + L-Methionine Sulfoxide [cytosol] + phosphate [cytosol]

141. D-Methionine diffusion extracellular to periplasm (MET_Dtex)
   D-Methionine [extracellular space] ⇌ D-Methionine [periplasm]

142. D-methionine transport via ABC system, periplasmatic (METDabcpp)
   ATP [cytosol] + H2O [cytosol] + D-Methionine [periplasm] → ADP [cytosol] + H+ [cytosol] + D-Methionine [cytosol] + phosphate [cytosol]

143. L-methionine diffusion extracellular to periplasm (MET_Ltex)
   L-methionine [extracellular space] ⇌ L-methionine [periplasm]

144. L-methionine transport via ABC system, periplasmatic (METabcpp)
   ATP [cytosol] + H2O [cytosol] + L-methionine [periplasm] → ADP [cytosol] + H+ [cytosol] + L-methionine [cytosol] + phosphate [cytosol]

145. magnesium diffusion extracellular to periplasm (MG2tex)
   magnesium [extracellular space] ⇌ magnesium [periplasm]

146. magnesium transport via ABC system, periplasmatic (MG2abcpp)
   ATP [cytosol] + H2O [cytosol] + magnesium [periplasm] → ADP [cytosol] + H+ [cytosol] + magnesium [cytosol] + phosphate [cytosol]

147. magnesium transport in/out via permease (no H+), periplasmatic (MGt5pp)
   magnesium [cytosol] ⇌ magnesium [periplasm]

148. Menaquinone Secretion/ Uptake (Menaquinone 8), periplasmatic (MK8tpp)
   Menaquinone 8 [cytosol] ⇌ Menaquinone 8 [periplasm]

149. Menaquinone 8 diffusion extracellular to periplasm (MQN8tex)
   Menaquinone 8 [extracellular space] ⇌ Menaquinone 8 [periplasm]

150. Mn2+ diffusion extracellular to periplasm (MN2tex)
   Mn2+ [extracellular space] ⇌ Mn2+ [periplasm]

151. manganese transport in via proton symport, periplasmatic (MNt2pp)
   H+ [periplasm] + Mn2+ [periplasm] → H+ [cytosol] + Mn2+ [cytosol]

152. Sodium diffusion extracellular to periplasm (NA1tex)
   Sodium [extracellular space] ⇌ Sodium [periplasm]

153. Nicotinate diffusion extracellular to periplasm (NACtex)
   Nicotinate [extracellular space] ⇌ Nicotinate [periplasm]

154. sodium transport out via proton antiport, periplasmatic (NAt3pp)
   H+ [periplasm] + Sodium [cytosol] → H+ [cytosol] + Sodium [periplasm]

155. Nicotinamide transport by proton symport reversible, periplasmatic (NCAMt2rpp)
   H+ [cytosol] + Nicotinamide [cytosol] ⇌ H+ [periplasm] + Nicotinamide [periplasm]

156. Nicotinamide diffusion extracellular to periplasm (NCAMtex)
   Nicotinamide [extracellular space] ⇌ Nicotinamide [periplasm]

157. Nitrosochloramphenicol diffusion extracellular to periplasm (NCHLPHNCLtex)
   Nitrosochloramphenicol [extracellular space] ⇌ Nitrosochloramphenicol [periplasm]

158. Nitrosochloramphenicol transport, reversible, hypothetical reaction, periplasmatic (tNCAPpp)
   Nitrosochloramphenicol [periplasm] ⇌ Nitrosochloramphenicol [cytosol]

159. Transport of Ammonium ion, periplasmatic (NH4tbpp)
   Ammonium [periplasm] ⇌ Ammonium [cytosol]

160. Ammonium diffusion extracellular to periplasm (NH4tex)
   Ammonium [extracellular space] ⇌ Ammonium [periplasm]

161. NMN diffusion extracellular to periplasm (NMNtex)
   NMN [extracellular space] ⇌ NMN [periplasm]

162. Nitrite diffusion extracellular to periplasm (NO2tex)
   Nitrite [extracellular space] ⇌ Nitrite [periplasm]

163. Nitrate diffusion extracellular to periplasm (NO3tex)
   Nitrate [extracellular space] ⇌ Nitrate [periplasm]

164. Nitrazepam, Benzalin, Neozepam diffusion extracellular to periplasm (NZPtex)
   Nitrazepam, Benzalin, Neozepam [extracellular space] ⇌ Nitrazepam, Benzalin, Neozepam [periplasm]

165. Nitrazepam transport, reversible, hypothetical reaction, periplasmatic (tNZPpp)
   Nitrazepam, Benzalin, Neozepam [periplasm] ⇌ Nitrazepam, Benzalin, Neozepam [cytosol]

166. O2 transport in via diffusion, periplasmatic (O2t5ipp)
   O2 [periplasm] → O2 [cytosol]

167. O2 diffusion extracellular to periplasm (O2tex)
   O2 [extracellular space] ⇌ O2 [periplasm]

168. Lead diffusion extracellular to periplasm (PBtex)
   Lead [extracellular space] ⇌ Lead [periplasm]

169. Lead (Pb+2) ABC transporter, periplasmatic (PBtpp)
   ATP [cytosol] + H2O [cytosol] + Lead [cytosol] → ADP [cytosol] + H+ [cytosol] + Lead [periplasm] + phosphate [cytosol]

170. p-Cresol diffusion extracellular to periplasm (PCRESOLtex)
   p-Cresol [extracellular space] ⇌ p-Cresol [periplasm]

171. p-cresol transport via proton symport, periplasmatic (PCRESOLt2rpp)
   H+ [periplasm] + p-Cresol [periplasm] ⇌ H+ [cytosol] + p-Cresol [cytosol]

172. Protoheme diffusion extracellular to periplasm (PHEMEtex)
   Protoheme [extracellular space] ⇌ Protoheme [periplasm]

173. Heme transport via ABC system, periplasmatic (HEMEtipp)
   ATP [cytosol] + H2O [cytosol] + Protoheme [periplasm] → ADP [cytosol] + H+ [cytosol] + Protoheme [cytosol] + phosphate [cytosol]

174. Pimelate diffusion extracellular to periplasm (PIMEtex)
   Pimelate [extracellular space] ⇌ Pimelate [periplasm]

175. pimelate transport via diffusion, reversible, periplasmatic (PIMEtrpp)
   Pimelate [periplasm] ⇌ Pimelate [cytosol]

176. phosphate transport via ABC system, periplasmatic (PIabcpp)
   ATP [cytosol] + H2O [cytosol] + phosphate [periplasm] → ADP [cytosol] + H+ [cytosol] + 2 phosphate [cytosol]

177. PIt6b irreversible, periplasmatic (PIt6bipp)
   H+ [periplasm] + phosphate [periplasm] → H+ [cytosol] + phosphate [cytosol]

178. PIt7ir, periplasmatic (PIt7irpp)
   3 Sodium [periplasm] + phosphate [periplasm] → 3 Sodium [cytosol] + phosphate [cytosol]

179. hydrogenphosphate diffusion extracellular to periplasm (PItex)
   phosphate [extracellular space] ⇌ phosphate [periplasm]

180. (R)-Pantothenate diffusion extracellular to periplasm (PNTO_Rtex)
   (R)-Pantothenate [extracellular space] ⇌ (R)-Pantothenate [periplasm]

181. Pantothenate sodium symporter, periplasmatic (PNTOt4pp)
   Sodium [periplasm] + (R)-Pantothenate [periplasm] → Sodium [cytosol] + (R)-Pantothenate [cytosol]

182. Diphosphate export via proton symport, periplasmatic (PPIt2epp)
   H+ [cytosol] + Diphosphate [cytosol] → H+ [periplasm] + Diphosphate [periplasm]

183. Diphosphate diffusion extracellular to periplasm (PPItex)
   Diphosphate [extracellular space] ⇌ Diphosphate [periplasm]

184. L-proline diffusion extracellular to periplasm (PRO_Ltex)
   L-proline [extracellular space] ⇌ L-proline [periplasm]

185. Transport of Proline via Pat4, periplasmatic (PROPAT4tepp)
   L-proline [periplasm] ⇌ L-proline [cytosol]

186. L proline transport in via proton symport, periplasmatic (PROt2pp)
   H+ [periplasm] + L-proline [periplasm] → H+ [cytosol] + L-proline [cytosol]

187. Na+/Proline-L Symporter, periplasmatic (PROt4pp)
   Sodium [periplasm] + L-proline [periplasm] → Sodium [cytosol] + L-proline [cytosol]

188. pyruvate diffusion extracellular to periplasm (PYRtex)
   Pyruvate [extracellular space] ⇌ Pyruvate [periplasm]

189. Transport of Pyruvate Reversible via Proton Symport, periplasmatic (PYRt2rpp)
   H+ [periplasm] + Pyruvate [periplasm] ⇌ H+ [cytosol] + Pyruvate [cytosol]

190. Riboflavin diffusion extracellular to periplasm (RIBFLVtex)
   Riboflavin [extracellular space] ⇌ Riboflavin [periplasm]

191. riboflavin transport in via proton symport reversible, periplasmatic (RIBFLVt2rpp)
   H+ [periplasm] + Riboflavin [periplasm] ⇌ H+ [cytosol] + Riboflavin [cytosol]

192. L-serine diffusion extracellular to periplasm (SER_Ltex)
   L-serine [extracellular space] ⇌ L-serine [periplasm]

193. Major Facilitator (Mfs) Tcdb:2.A.18.8.1, periplasmatic (r2471pp)
   H+ [periplasm] + L-serine [periplasm] → H+ [cytosol] + L-serine [cytosol]

194. Major Facilitator (Mfs) Tcdb:2.A.1.44.1, periplasmatic (r2526pp)
   L-serine [periplasm] ⇌ L-serine [cytosol]

195. sulfate diffusion extracellular to periplasm (SO4tex)
   sulfate [extracellular space] ⇌ sulfate [periplasm]

196. sulfate transport in via proton symport, periplasmatic (SO4t2pp)
   H+ [periplasm] + sulfate [periplasm] ⇌ H+ [cytosol] + sulfate [cytosol]

197. Spermidine diffusion extracellular to periplasm (SPMDtex)
   Spermidine [extracellular space] ⇌ Spermidine [periplasm]

198. spermidine transport via ABC system, periplasmatic (SPMDabcpp), EC 3.6.3.31
   ATP [cytosol] + H2O [cytosol] + Spermidine [periplasm] → ADP [cytosol] + H+ [cytosol] + phosphate [cytosol] + Spermidine [cytosol]

199. Succinate diffusion extracellular to periplasm (SUCCtex)
   Succinate [extracellular space] ⇌ Succinate [periplasm]

200. Succintate transport via proton symport (3 H), periplasmatic (SUCCt2_3pp)
   3 H+ [periplasm] + Succinate [periplasm] → 3 H+ [cytosol] + Succinate [cytosol]

201. succinate transport via proton symport, periplasmatic (SUCCt2rpp)
   H+ [periplasm] + Succinate [periplasm] ⇌ H+ [cytosol] + Succinate [cytosol]

202. Taurine diffusion extracellular to periplasm (TAURtex)
   Taurine [extracellular space] ⇌ Taurine [periplasm]

203. Taurocholate diffusion extracellular to periplasm (TCHOLAtex)
   taurocholate [extracellular space] ⇌ taurocholate [periplasm]

204. taurochenodeoxycholate diffusion extracellular to periplasm (TDCHOLAtex)
   taurochenodeoxycholate [extracellular space] ⇌ taurochenodeoxycholate [periplasm]

205. Taurodeoxycholic acid diffusion extracellular to periplasm (TDECHOLAtex)
   Taurodeoxycholic acid [extracellular space] ⇌ Taurodeoxycholic acid [periplasm]

206. Thiamin diffusion extracellular to periplasm (THMtex)
   Thiamin [extracellular space] ⇌ Thiamin [periplasm]

207. thiamine transport via ABC system, periplasmatic (THMabcpp)
   ATP [cytosol] + H2O [cytosol] + Thiamin [periplasm] → ADP [cytosol] + H+ [cytosol] + phosphate [cytosol] + Thiamin [cytosol]

208. Trimethylamine N-oxide diffusion extracellular to periplasm (TMAOtex)
   Trimethylamine N-oxide [extracellular space] ⇌ Trimethylamine N-oxide [periplasm]

209. trimethylamine diffusion extracellular to periplasm (TMAtex)
   trimethylamine [extracellular space] ⇌ trimethylamine [periplasm]

210. tetradecanoate (n-C14:0) diffusion extracellular to periplasm (TTDCAtex)
   tetradecanoate (n-C14:0) [extracellular space] ⇌ tetradecanoate (n-C14:0) [periplasm]

211. Tetradecanoate transport via proton symport, periplasmatic (TTDCAt2pp)
   H+ [periplasm] + tetradecanoate (n-C14:0) [periplasm] → H+ [cytosol] + tetradecanoate (n-C14:0) [cytosol]

212. L-valine diffusion extracellular to periplasm (VAL_Ltex)
   L-valine [extracellular space] ⇌ L-valine [periplasm]

213. L-valine transport via ABC system, periplasmatic (VALabcpp)
   ATP [cytosol] + H2O [cytosol] + L-valine [periplasm] → ADP [cytosol] + H+ [cytosol] + phosphate [cytosol] + L-valine [cytosol]